One subsystem of acAMD-5 (celawson87/reverseEcology), a genome-scale metabolic model of an organism or community that the file does not name: 6 reactions and 6 genes.
The model file names no subsystems; reactions are grouped by the subsystem or pathway that their identifiers have in BiGG, VMH, KEGG or MetaCyc, so a group may be only a fragment of its pathway.

1. LL-2,6-Diaminoheptanedioate 2-epimerase, EC 5.1.1.7
   LL-2,6-Diaminopimelate <-> meso-2,6-Diaminopimelate  (cytosol)
   Genes: acAMD-5_CDS_973

2. UDP-N-acetylmuramoyl-L-alanyl-D-glutamate:meso-2,6-, EC 6.3.2.13
   ATP + meso-2,6-Diaminopimelate + UDP-N-acetylmuramoyl-L-alanyl-D-glutamate -> ADP + Phosphate + H+ + UDP-N-acetylmuramoyl-L-alanyl-D-gamma-glutamyl-meso-2-6-diaminopimelate  (cytosol)
   Genes: acAMD-5_CDS_222

3. UDP-N-acetylmuramoyl-L-alanyl-D-glutamyl-meso-2,6-, EC 6.3.2.10, 6.3.2.15
   ATP + Ala-Ala + UDP-N-acetylmuramoyl-L-alanyl-D-gamma-glutamyl-meso-2-6-diaminopimelate -> ADP + Phosphate + H+ + UDP-N-acetylmuramoyl-L-alanyl-D-glutamyl-6-carboxy-L-lysyl-D-alanyl- D-alanine  (cytosol)
   Genes: acAMD-5_CDS_223

4. meso-2,6-Diaminoheptanedioate carboxy-lyase, EC 4.1.1.20
   H+ + meso-2,6-Diaminopimelate -> CO2 + L-Lysine  (cytosol)
   Genes: acAMD-5_CDS_1209

5. N-Succinyl-L-2,6-diaminoheptanedioate:2-ocoglytarate, EC 2.6.1.17
   2-Oxoglutarate + N-Succinyl-L-2,6-diaminopimelate <-> L-Glutamate + N-Succinyl-L-2-amino-6-oxopimelate  (cytosol)
   Genes: acAMD-5_CDS_645

6. Succinyl-CoA:2,3,4,5-tetrahydropyridine-2,6-dicarboxylate, EC 2.3.1.117
   CoA + N-Succinyl-L-2-amino-6-oxopimelate -> H2O + Succinyl-CoA + tetrahydrodipicolinate  (cytosol)
   Genes: acAMD-5_CDS_646

Subsystem: Lysine biosynthesis